One subsystem of Path2Models BMID000000141234, a genome-scale metabolic model of Thermoanaerobacter tengcongensis (strain DSM 15242 / JCM 11007 / NBRC 100824 / MB4): 2 reactions and 3 genes.
The model assigns no subsystems; reactions are grouped by the KEGG pathway of their KEGG reaction, so a group may be only a fragment of its pathway. Arrows are two-way because the pipeline did not curate directions.

1. Pyridoxal 5-phosphate synthase, EC 4.3.3.6
   H(+) + pyridoxal 5'-phosphate + 3 H2O + L-glutamate + phosphate <=> D-ribulose 5-phosphate(2-) + L-glutamine zwitterion + D-glyceraldehyde 3-phosphate  (intracellular)
   Genes: TTE0822 or TTE0823

2. O-Phospho-4-hydroxy-L-threonine phospho-lyase (adding water), EC 4.2.3.1
   H2O + 4-(phosphonooxy)-L-threonine <=> 4-hydroxy-L-threonine + phosphate  (intracellular)
   Genes: TTE2619

Genes: TTE0822, TTE0823, TTE2619

Subsystem: Vitamin B6 metabolism